# Vitamin B6 metabolism - Citrobacter sp. Y3
KEGG pathway ciy00750
Organism: Citrobacter sp. Y3 (Prokaryotes > Bacteria > Enterobacteria > Citrobacter)
Genes are placed on KEGG's reference pathway by orthology. The organism may not use every step.
Only part of this genome's gene assignments is listed here.
Class: Metabolism > Metabolism of cofactors and vitamins

Pyridoxal phosphate biosynthesis, erythrose-4P => pyridoxal-P (module M00124, complete in this genome)
1. D-Erythrose 4-phosphate <=> 4-Phospho-D-erythronate. D-Erythrose 4-phosphate + NAD+ + H2O <=> 4-Phospho-D-erythronate + NADH + H+ (R01825, EC 1.2.1.72). Catalysed by D-erythrose 4-phosphate dehydrogenase: epd (HAP28_04840).
2. 4-Phospho-D-erythronate <=> 2-Oxo-3-hydroxy-4-phosphobutanoate. 4-Phospho-D-erythronate + NAD+ <=> 2-Oxo-3-hydroxy-4-phosphobutanoate + NADH + H+ (R04210, EC 1.1.1.290). Catalysed by erythronate-4-phosphate dehydrogenase: pdxB (HAP28_17435).
3. 2-Oxo-3-hydroxy-4-phosphobutanoate <=> O-Phospho-4-hydroxy-L-threonine. O-Phospho-4-hydroxy-L-threonine + 2-Oxoglutarate <=> 2-Oxo-3-hydroxy-4-phosphobutanoate + L-Glutamate (R05085, EC 2.6.1.52). Catalysed by phosphoserine aminotransferase: serC (HAP28_09200).
4. O-Phospho-4-hydroxy-L-threonine => 2-Amino-3-oxo-4-phosphonooxybutyrate. O-Phospho-4-hydroxy-L-threonine + NAD+ <=> 2-Amino-3-oxo-4-phosphonooxybutyrate + NADH + H+ (R05681, EC 1.1.1.262). Catalysed by 4-hydroxythreonine-4-phosphate dehydrogenase: pdxA (HAP28_05245).
5. 2-Amino-3-oxo-4-phosphonooxybutyrate => 3-Amino-2-oxopropyl phosphate. 2-Amino-3-oxo-4-phosphonooxybutyrate <=> 3-Amino-2-oxopropyl phosphate + CO2 (R07406, EC 1.1.1.262). Catalysed by 4-hydroxythreonine-4-phosphate dehydrogenase: pdxA.
6. 3-Amino-2-oxopropyl phosphate => Pyridoxine phosphate. 3-Amino-2-oxopropyl phosphate + 1-Deoxy-D-xylulose 5-phosphate <=> Pyridoxine phosphate + Orthophosphate + 2 H2O (R05838, EC 2.6.99.2). Catalysed by pyridoxine 5-phosphate synthase: pdxJ (HAP28_18975).
7. Pyridoxine phosphate => Pyridoxal phosphate. Pyridoxine phosphate + Oxygen <=> Hydrogen peroxide + Pyridoxal phosphate (R00278, EC 1.4.3.5). Catalysed by pyridoxamine 5'-phosphate oxidase: pdxH (HAP28_11455).

Further reactions
* O-Phospho-4-hydroxy-L-threonine => 4-Hydroxy-L-threonine. O-Phospho-4-hydroxy-L-threonine + H2O <=> 4-Hydroxy-L-threonine + Orthophosphate (R05086, EC 4.2.3.1). Catalysed by threonine synthase: thrC (HAP28_04980).
* Pyridoxal => Pyridoxal phosphate. ATP + Pyridoxal <=> ADP + Pyridoxal phosphate (R00174, EC 2.7.1.35). Catalysed by pyridoxine kinase: pdxY (HAP28_11465), pdxK (HAP28_18310).
* Pyridoxine <=> Pyridoxal. Pyridoxine + Oxygen <=> Pyridoxal + Hydrogen peroxide (R01711, EC 1.4.3.5). Catalysed by pyridoxamine 5'-phosphate oxidase: pdxH.
* Pyridoxine => Pyridoxine phosphate. ATP + Pyridoxine <=> ADP + Pyridoxine phosphate (R01909, EC 2.7.1.35). Catalysed by pyridoxine kinase: pdxY, pdxK.
* Pyridoxamine phosphate => Pyridoxal phosphate. Pyridoxamine phosphate + H2O + Oxygen <=> Pyridoxal phosphate + Ammonia + Hydrogen peroxide (R00277, EC 1.4.3.5). Catalysed by pyridoxamine 5'-phosphate oxidase: pdxH.
* Pyridoxamine <=> Pyridoxal. Pyridoxamine + H2O + Oxygen <=> Pyridoxal + Ammonia + Hydrogen peroxide (R01710, EC 1.4.3.5). Catalysed by pyridoxamine 5'-phosphate oxidase: pdxH.
* Pyridoxamine => Pyridoxamine phosphate. ATP + Pyridoxamine <=> ADP + Pyridoxamine phosphate (R02493, EC 2.7.1.35). Catalysed by pyridoxine kinase: pdxY, pdxK.

Modules complete in this genome
* Pyridoxal phosphate biosynthesis, erythrose-4P => pyridoxal-P (M00124)
